# Biosynthesis of unsaturated fatty acids - Aquimarina sp. AD10
KEGG pathway aqd01040
Organism: Aquimarina sp. AD10 (Prokaryotes > Bacteria > Bacteroidota > Aquimarina)
Genes are placed on KEGG's reference pathway by orthology. The organism may not use every step.
Only part of this genome's gene assignments is listed here.
Class: Metabolism > Lipid metabolism

## Reactions
* (6Z,9Z,12Z,15Z,18Z,21Z)-Tetracosahexaenoyl-CoA => (2E,6Z,9Z,12Z,15Z,18Z,21Z)-Tetracosaheptaenoyl-CoA. (6Z,9Z,12Z,15Z,18Z,21Z)-Tetracosahexaenoyl-CoA + Oxygen <=> (2E,6Z,9Z,12Z,15Z,18Z,21Z)-Tetracosaheptaenoyl-CoA + Hydrogen peroxide (R07934, EC 1.3.3.6). Catalysed by acyl-CoA oxidase: D1816_01010.
* (6Z,9Z,12Z,15Z,18Z)-Tetracosapentaenoyl-CoA => (2E,6Z,9Z,12Z,15Z,18Z)-Tetracosahexaenoyl-CoA. (6Z,9Z,12Z,15Z,18Z)-Tetracosapentaenoyl-CoA + Oxygen <=> (2E,6Z,9Z,12Z,15Z,18Z)-Tetracosahexaenoyl-CoA + Hydrogen peroxide (R07950, EC 1.3.3.6). Catalysed by acyl-CoA oxidase: D1816_01010.
